Phenylalanine, tyrosine and tryptophan biosynthesis - Methanosarcina mazei Go1
KEGG pathway mma00400
Organism: Methanosarcina mazei Go1 (Prokaryotes > Archaea > Methanobacteriota > Methanosarcina)
Derived from the reference map by orthology, which does not show that the pathway is active here.
Class: Metabolism > Amino acid metabolism

Tryptophan biosynthesis, chorismate => tryptophan (module M00023, complete in this genome):
Step 1: Chorismate => Anthranilate. Chorismate + Ammonia <=> Anthranilate + Pyruvate + H2O (R00985, EC 4.1.3.27). Catalysed by anthranilate synthase component I: MM_2818; anthranilate synthase component II: MM_2817. Alternatively: Chorismate + L-Glutamine <=> Anthranilate + Pyruvate + L-Glutamate (R00986, EC 4.1.3.27). Catalysed by anthranilate synthase component I: MM_2818; anthranilate synthase component II: MM_2817.
Step 2: Anthranilate <=> N-(5-Phospho-D-ribosyl)anthranilate. N-(5-Phospho-D-ribosyl)anthranilate + Diphosphate <=> Anthranilate + 5-Phospho-alpha-D-ribose 1-diphosphate (R01073, EC 2.4.2.18). Catalysed by anthranilate phosphoribosyltransferase: MM_2820.
Step 3: N-(5-Phospho-D-ribosyl)anthranilate <=> 1-(2-Carboxyphenylamino)-1-deoxy-D-ribulose 5-phosphate (R03509, EC 5.3.1.24). Catalysed by phosphoribosylanthranilate isomerase: MM_3314, MM_2819.
Step 4: 1-(2-Carboxyphenylamino)-1-deoxy-D-ribulose 5-phosphate <=> Indoleglycerol phosphate. 1-(2-Carboxyphenylamino)-1-deoxy-D-ribulose 5-phosphate <=> Indoleglycerol phosphate + CO2 + H2O (R03508, EC 4.1.1.48). Catalysed by indole-3-glycerol phosphate synthase: MM_2823.
Step 5: Indoleglycerol phosphate <=> L-Tryptophan. L-Serine + Indoleglycerol phosphate <=> L-Tryptophan + D-Glyceraldehyde 3-phosphate + H2O (R02722, EC 4.2.1.20). Catalysed by tryptophan synthase alpha chain: MM_2821; tryptophan synthase beta chain: MM_2822; tryptophan synthase beta chain: MM_0337.

Shikimate pathway, phosphoenolpyruvate + erythrose-4P => chorismate (module M00022, partly present):
Step 1: Phosphoenolpyruvate + D-Erythrose 4-phosphate => 2-Dehydro-3-deoxy-D-arabino-heptonate 7-phosphate. Reaction R01826. No gene is listed for this step.
Step 2: 2-Dehydro-3-deoxy-D-arabino-heptonate 7-phosphate => 3-Dehydroquinate. Reaction R03083. No gene is listed for this step.
Step 3: 3-Dehydroquinate <=> 3-Dehydroshikimate. 3-Dehydroquinate <=> 3-Dehydroshikimate + H2O (R03084, EC 4.2.1.10). Catalysed by 3-dehydroquinate dehydratase I: MM_1273.
Step 4: 3-Dehydroshikimate <=> Shikimate. Shikimate + NADP+ <=> 3-Dehydroshikimate + NADPH + H+ (R02413, EC 1.1.1.25). Catalysed by shikimate dehydrogenase: MM_1274.
Step 5: Shikimate => Shikimate 3-phosphate. ATP + Shikimate <=> ADP + Shikimate 3-phosphate (R02412, EC 2.7.1.71). Catalysed by shikimate kinase: MM_2362, MM_0084.
Step 6: Shikimate 3-phosphate <=> 5-O-(1-Carboxyvinyl)-3-phosphoshikimate. Phosphoenolpyruvate + Shikimate 3-phosphate <=> Orthophosphate + 5-O-(1-Carboxyvinyl)-3-phosphoshikimate (R03460, EC 2.5.1.19). Catalysed by 3-phosphoshikimate 1-carboxyvinyltransferase: MM_1238.
Step 7: 5-O-(1-Carboxyvinyl)-3-phosphoshikimate => Chorismate. 5-O-(1-Carboxyvinyl)-3-phosphoshikimate <=> Chorismate + Orthophosphate (R01714, EC 4.2.3.5). Catalysed by chorismate synthase: MM_1712.

Phenylalanine biosynthesis, chorismate => phenylpyruvate => phenylalanine (module M00024, partly present):
Step 1: Chorismate <=> Prephenate (R01715, EC 5.4.99.5). Catalysed by chorismate mutase: MM_2361.
Step 2: Prephenate => Phenylpyruvate. Prephenate <=> Phenylpyruvate + H2O + CO2 (R01373, EC 4.2.1.51). Catalysed by prephenate dehydratase: MM_0370.
Step 3: Phenylpyruvate <=> L-Phenylalanine. L-Phenylalanine + 2-Oxoglutarate <=> Phenylpyruvate + L-Glutamate (R00694, EC 2.6.1.1, 2.6.1.9). Catalysed by aspartate aminotransferase: MM_2368, MM_0243; histidinol-phosphate aminotransferase: MM_1405.

Tyrosine biosynthesis, chorismate => HPP => tyrosine (module M00025, partly present):
Step 1: Chorismate <=> Prephenate. Reaction R01715 (MM_2361), as in step 1 of module M00024.
Step 2: Prephenate <=> 3-(4-Hydroxyphenyl)pyruvate. Prephenate + NAD+ <=> 3-(4-Hydroxyphenyl)pyruvate + CO2 + NADH + H+ (R01728, EC 1.3.1.12). Catalysed by prephenate dehydrogenase: MM_1275.
Step 3: 3-(4-Hydroxyphenyl)pyruvate <=> L-Tyrosine. L-Tyrosine + 2-Oxoglutarate <=> 3-(4-Hydroxyphenyl)pyruvate + L-Glutamate (R00734, EC 2.6.1.1, 2.6.1.9). Catalysed by aspartate aminotransferase: MM_2368, MM_0243; histidinol-phosphate aminotransferase: MM_1405.

Further reactions:
- L-Arogenate => L-Phenylalanine. L-Arogenate <=> L-Phenylalanine + H2O + CO2 (R00691, EC 4.2.1.51). Catalysed by prephenate dehydratase: MM_0370.
- Indoleglycerol phosphate <=> Indole. Indoleglycerol phosphate <=> Indole + D-Glyceraldehyde 3-phosphate (R02340, EC 4.2.1.20). Catalysed by tryptophan synthase alpha chain: MM_2821; tryptophan synthase beta chain: MM_2822; tryptophan synthase beta chain: MM_0337.
- Indole => L-Tryptophan. L-Serine + Indole <=> L-Tryptophan + H2O (R00674, EC 4.2.1.20). Catalysed by tryptophan synthase alpha chain: MM_2821; tryptophan synthase beta chain: MM_2822; tryptophan synthase beta chain: MM_0337.
- D-Fructose 1,6-bisphosphate => 6-Deoxy-5-ketofructose 1-phosphate. Methylglyoxal + D-Fructose 1,6-bisphosphate <=> D-Glyceraldehyde 3-phosphate + 6-Deoxy-5-ketofructose 1-phosphate (R10049, EC 2.2.1.11). Catalysed by fructose-bisphosphate aldolase / 6-deoxy-5-ketofructose 1-phosphate synthase: MM_0714.
- 6-Deoxy-5-ketofructose 1-phosphate + L-Aspartate 4-semialdehyde => 2-Amino-3,7-dideoxy-D-threo-hept-6-ulosonic acid. L-Aspartate 4-semialdehyde + 6-Deoxy-5-ketofructose 1-phosphate <=> 2-Amino-3,7-dideoxy-D-threo-hept-6-ulosonic acid + Hydroxypyruvaldehyde phosphate (R08568, EC 2.2.1.10). Catalysed by fructose-bisphosphate aldolase / 2-amino-3,7-dideoxy-D-threo-hept-6-ulosonate synthase: MM_1627, MM_1271.
- 2-Amino-3,7-dideoxy-D-threo-hept-6-ulosonic acid => 3-Dehydroquinate. 2-Amino-3,7-dideoxy-D-threo-hept-6-ulosonic acid + H2O + NAD+ <=> 3-Dehydroquinate + Ammonia + NADH + H+ (R08569, EC 1.4.1.24). Catalysed by 3-dehydroquinate synthase II: MM_1272.
- D-Fructose 1-phosphate => 6-Deoxy-5-ketofructose 1-phosphate. Methylglyoxal + D-Fructose 1-phosphate <=> D-Glyceraldehyde + 6-Deoxy-5-ketofructose 1-phosphate (R10050, EC 2.2.1.11). Catalysed by fructose-bisphosphate aldolase / 6-deoxy-5-ketofructose 1-phosphate synthase: MM_0714.

Modules complete in this genome:
- Tryptophan biosynthesis, chorismate => tryptophan (M00023)
